Path2Models BMID000000140974: Atrazine degradation
Organism: Nitrosomonas eutropha (strain C91)
4 reactions and 2 genes.
The model assigns no subsystems; reactions are grouped by the KEGG pathway of their KEGG reaction, so a group may be only a fragment of its pathway. Arrows are two-way because the pipeline did not curate directions.

1. Atrazine chlorohydrolase (MNXR899_i), EC 3.8.1.8
   H2O + atrazine ⇌ H(+) + 4-ethylamino-6-isopropylamino-1,3,5-triazin-2-ol + Cl(-)  (intracellular)
   KEGG R05558

2. 4-(Ethylamino)-2-hydroxy-6-(isopropylamino)-1,3,5-triazine ethylaminohydrolase (MNXR6544_i), EC 3.5.99.3
   H(+) + 4-ethylamino-6-isopropylamino-1,3,5-triazin-2-ol + H2O ⇌ N-isopropylammelide + ethylamine  (intracellular)
   KEGG R05559

3. N-Isopropylammelide isopropylaminohydrolase (MNXR6545_i), EC 3.5.99.4
   H(+) + N-isopropylammelide + H2O ⇌ cyanuric acid + isopropylaminium  (intracellular)
   Genes: MetaCyc_GHT6_1756_MONOMER
   KEGG R05560

4. urea-1-carboxylate amidohydrolase (MNXR681_i), EC 3.5.1.54
   3 H(+) + urea-1-carboxylate + H2O ⇌ 2 CO(2) + 2 NH4(+)  (intracellular)
   Genes: MetaCyc_GHT6_2513_MONOMER
   KEGG R00005

Genes: MetaCyc_GHT6_1756_MONOMER, MetaCyc_GHT6_2513_MONOMER